# Cardiolipin Biosynthesis CL(16:0/17:0/a-17:0/21:0) (SMP0301906)

Organism: Mus musculus
Category: Metabolite Pathway / Metabolic

## Description
Cardiolipin (CL) is an important component of the inner mitochondrial membrane where it constitutes about 20% of the total lipid composition. It is essential for the optimal function of numerous enzymes that are involved in mitochondrial energy metabolism (Wikipedia). Cardiolipin biosynthesis occurs mainly in the mitochondria, but there also exists an alternative synthesis route for CDP-diacylglycerol that takes place in the endoplasmic reticulum. This second route may supplement this pathway. All membrane-localized enzymes are coloured dark green in the image. First, dihydroxyacetone phosphate (or glycerone phosphate) from glycolysis is used by the cytosolic enzyme glycerol-3-phosphate dehydrogenase [NAD(+)] to synthesize sn-glycerol 3-phosphate. Second, the mitochondrial outer membrane enzyme glycerol-3-phosphate acyltransferase esterifies an acyl-group to the sn-1 position of sn-glycerol 3-phosphate to form 1-acyl-sn-glycerol 3-phosphate (lysophosphatidic acid or LPA). Third, the enzyme 1-acyl-sn-glycerol-3-phosphate acyltransferase converts LPA into phosphatidic acid (PA or 1,2-diacyl-sn-glycerol 3-phosphate) by esterifying an acyl-group to the sn-2 position of the glycerol backbone. PA is then transferred to the inner mitochondrial membrane to continue cardiolipin synthesis. Fourth, magnesium-dependent phosphatidate cytidylyltransferase catalyzes the conversion of PA into CDP-diacylglycerol. Fifth, CDP-diacylglycerol--glycerol-3-phosphate 3-phosphatidyltransferase synthesizes phosphatidylglycerophosphate (PGP). Sixth, phosphatidylglycerophosphatase and protein-tyrosine phosphatase dephosphorylates PGP to form phosphatidylglycerol (PG). Last, cardiolipin synthase catalyzes the synthesis of cardiolipin by transferring a phosphatidyl group from a second CDP-diacylglycerol to PG. It requires a divalent metal cation cofactor.

## References
PMID 3027100, PMID 3755721, PMID 3015943, PMID 1721057, PMID 16682971, PMID 16141072